# Phenylalanine, tyrosine and tryptophan biosynthesis - Bacillus cereus E33L
KEGG pathway bcz00400
Organism: Bacillus cereus E33L (Prokaryotes > Bacteria > Bacilli > Bacillus)
The steps and any description are KEGG's general ones. This genome's genes are matched to them by orthology.
Class: Metabolism > Amino acid metabolism

Shikimate pathway, phosphoenolpyruvate + erythrose-4P => chorismate (module M00022, complete in this genome)
1. Phosphoenolpyruvate + D-Erythrose 4-phosphate => 2-Dehydro-3-deoxy-D-arabino-heptonate 7-phosphate. Phosphoenolpyruvate + D-Erythrose 4-phosphate + H2O <=> 2-Dehydro-3-deoxy-D-arabino-heptonate 7-phosphate + Orthophosphate (R01826, EC 2.5.1.54). Catalysed by 3-deoxy-7-phosphoheptulonate synthase / chorismate mutase: aroA (BCE33L2677).
2. 2-Dehydro-3-deoxy-D-arabino-heptonate 7-phosphate => 3-Dehydroquinate. 2-Dehydro-3-deoxy-D-arabino-heptonate 7-phosphate <=> 3-Dehydroquinate + Orthophosphate (R03083, EC 4.2.3.4). Catalysed by 3-dehydroquinate synthase: aroB (BCE33L1399).
3. 3-Dehydroquinate <=> 3-Dehydroshikimate. 3-Dehydroquinate <=> 3-Dehydroshikimate + H2O (R03084, EC 4.2.1.10). Catalysed by 3-dehydroquinate dehydratase II: aroQ (BCE33L3952).
4. 3-Dehydroshikimate <=> Shikimate. Shikimate + NADP+ <=> 3-Dehydroshikimate + NADPH + H+ (R02413, EC 1.1.1.25). Catalysed by shikimate dehydrogenase: aroE (BCE33L4080).
5. Shikimate => Shikimate 3-phosphate. ATP + Shikimate <=> ADP + Shikimate 3-phosphate (R02412, EC 2.7.1.71). Catalysed by shikimate kinase: aroK (BCE33L3987).
6. Shikimate 3-phosphate <=> 5-O-(1-Carboxyvinyl)-3-phosphoshikimate. Phosphoenolpyruvate + Shikimate 3-phosphate <=> Orthophosphate + 5-O-(1-Carboxyvinyl)-3-phosphoshikimate (R03460, EC 2.5.1.19). Catalysed by 3-phosphoshikimate 1-carboxyvinyltransferase: aroA (BCE33L2673).
7. 5-O-(1-Carboxyvinyl)-3-phosphoshikimate => Chorismate. 5-O-(1-Carboxyvinyl)-3-phosphoshikimate <=> Chorismate + Orthophosphate (R01714, EC 4.2.3.5). Catalysed by chorismate synthase: aroC (BCE33L1398), aroF (BCE33L2676).

Tryptophan biosynthesis, chorismate => tryptophan (module M00023, complete in this genome)
1. Chorismate => Anthranilate. Chorismate + Ammonia <=> Anthranilate + Pyruvate + H2O (R00985, EC 4.1.3.27). Catalysed by anthranilate synthase component I: trpE (BCE33L1130); anthranilate synthase component II: pabA (BCE33L1131). Alternatively: Chorismate + L-Glutamine <=> Anthranilate + Pyruvate + L-Glutamate (R00986, EC 4.1.3.27). Catalysed by anthranilate synthase component I: trpE; anthranilate synthase component II: pabA.
2. Anthranilate <=> N-(5-Phospho-D-ribosyl)anthranilate. N-(5-Phospho-D-ribosyl)anthranilate + Diphosphate <=> Anthranilate + 5-Phospho-alpha-D-ribose 1-diphosphate (R01073, EC 2.4.2.18). Catalysed by anthranilate phosphoribosyltransferase: trpD (BCE33L1132).
3. N-(5-Phospho-D-ribosyl)anthranilate <=> 1-(2-Carboxyphenylamino)-1-deoxy-D-ribulose 5-phosphate (R03509, EC 5.3.1.24). Catalysed by phosphoribosylanthranilate isomerase: trpF (BCE33L1134).
4. 1-(2-Carboxyphenylamino)-1-deoxy-D-ribulose 5-phosphate <=> Indoleglycerol phosphate. 1-(2-Carboxyphenylamino)-1-deoxy-D-ribulose 5-phosphate <=> Indoleglycerol phosphate + CO2 + H2O (R03508, EC 4.1.1.48). Catalysed by indole-3-glycerol phosphate synthase: trpC (BCE33L1133).
5. Indoleglycerol phosphate <=> L-Tryptophan. L-Serine + Indoleglycerol phosphate <=> L-Tryptophan + D-Glyceraldehyde 3-phosphate + H2O (R02722, EC 4.2.1.20). Catalysed by tryptophan synthase alpha chain: trpA (BCE33L1136); tryptophan synthase beta chain: trpB (BCE33L1135).

Further reactions
Chorismate <=> Prephenate (R01715, EC 5.4.99.5). Catalysed by 3-deoxy-7-phosphoheptulonate synthase / chorismate mutase: aroA.
Prephenate => Phenylpyruvate. Prephenate <=> Phenylpyruvate + H2O + CO2 (R01373, EC 4.2.1.51). Catalysed by prephenate dehydratase: pheA (BCE33L4179).
Phenylpyruvate <=> L-Phenylalanine. L-Phenylalanine + 2-Oxoglutarate <=> Phenylpyruvate + L-Glutamate (R00694, EC 2.6.1.1, 2.6.1.9). Catalysed by aspartate aminotransferase: aspB (BCE33L1427); histidinol-phosphate aminotransferase: hisC (BCE33L1400), hisC (BCE33L2675).
Prephenate <=> 3-(4-Hydroxyphenyl)pyruvate. Prephenate + NAD+ <=> 3-(4-Hydroxyphenyl)pyruvate + CO2 + NADH + H+ (R01728, EC 1.3.1.12). Catalysed by prephenate dehydrogenase: tyrA (BCE33L2674).
3-(4-Hydroxyphenyl)pyruvate <=> L-Tyrosine. L-Tyrosine + 2-Oxoglutarate <=> 3-(4-Hydroxyphenyl)pyruvate + L-Glutamate (R00734, EC 2.6.1.1, 2.6.1.9). Catalysed by aspartate aminotransferase: aspB; histidinol-phosphate aminotransferase: hisC.
L-Arogenate => L-Phenylalanine. L-Arogenate <=> L-Phenylalanine + H2O + CO2 (R00691, EC 4.2.1.51). Catalysed by prephenate dehydratase: pheA.
Indoleglycerol phosphate <=> Indole. Indoleglycerol phosphate <=> Indole + D-Glyceraldehyde 3-phosphate (R02340, EC 4.2.1.20). Catalysed by tryptophan synthase alpha chain: trpA; tryptophan synthase beta chain: trpB.
Indole => L-Tryptophan. L-Serine + Indole <=> L-Tryptophan + H2O (R00674, EC 4.2.1.20). Catalysed by tryptophan synthase alpha chain: trpA; tryptophan synthase beta chain: trpB.
L-Phenylalanine => Phenylpyruvate. L-Phenylalanine + H2O + Oxygen <=> Phenylpyruvate + Ammonia + Hydrogen peroxide (R00689, EC 1.4.3.2). Catalysed by L-amino-acid oxidase: BCE33L1742, BCE33L1830.
L-Phenylalanine => L-Tyrosine. Tetrahydrobiopterin + L-Phenylalanine + Oxygen <=> Dihydrobiopterin + L-Tyrosine + H2O (R01795, EC 1.14.16.1). Catalysed by phenylalanine-4-hydroxylase: pah (BCE33L4102).
L-Tyrosine => 3-(4-Hydroxyphenyl)pyruvate. L-Tyrosine + H2O + Oxygen <=> 3-(4-Hydroxyphenyl)pyruvate + Ammonia + Hydrogen peroxide (R00729, EC 1.4.3.2). Catalysed by L-amino-acid oxidase: BCE33L1742, BCE33L1830.

Modules complete in this genome
Shikimate pathway, phosphoenolpyruvate + erythrose-4P => chorismate (M00022)
Tryptophan biosynthesis, chorismate => tryptophan (M00023)
